ABC transporters - Xylella fastidiosa M23
KEGG pathway xfn02010
Organism: Xylella fastidiosa M23 (Prokaryotes > Bacteria > other Gammaproteobacteria > Xylella)
Projected from a reference pathway through KEGG orthologs, so not all of it need apply to this organism.
Class: Environmental Information Processing > Membrane transport

The ATP-binding cassette (ABC) transporters form one of the largest known protein families, and are widespread in bacteria, archaea, and eukaryotes. They couple ATP hydrolysis to active transport of a wide variety of substrates such as ions, sugars, lipids, sterols, peptides, proteins, and drugs. The structure of a prokaryotic ABC transporter usually consists of three components; typically two integral membrane proteins each having six transmembrane segments, two peripheral proteins that bind and hydrolyze ATP, and a periplasmic (or lipoprotein) substrate-binding protein. Many of the genes for the three components form operons as in fact observed in many bacterial and archaeal genomes. On the other hand, in a typical eukaryotic ABC transporter, the membrane spanning protein and the ATP-binding protein are fused, forming a multi-domain protein with the membrane-spanning domain (MSD) and the nucleotide-binding domain (NBD).

## Interactions and regulation (reference wiring, genes placed by orthology)
* Key: -> activation, -| inhibition, => induced expression, =| repressed expression, --- binding, -+- dissociation, ..> indirect effect, -/- lost interaction, ... state change.
* Sulfate/Thiosulfate is linked to the complex of XfasM23_0621 [cysA] + XfasM23_0620 [cysW] + XfasM23_0619 [cysU] (relation type not given)
* Orthophosphate is linked to the complex of XfasM23_1285 [pstB] + XfasM23_1284 [pstA] + XfasM23_1283 [pstC] + XfasM23_1282 [pstS] (relation type not given)
* Lipopolysaccharide is linked to the complex of XfasM23_2056 [wzt] + XfasM23_2055 [wzm] (relation type not given)
* Sodium cation is linked to the complex of XfasM23_1446 [natA] + XfasM23_1445 [natB] (relation type not given)
* Fe3+ is linked to XfasM23_0259 [afuA] (relation type not given)
* Lipoprotein is linked to the complex of XfasM23_0349 [lolD] + XfasM23_0348 [lolC_E_F] (relation type not given)
* Lipopolysaccharide is linked to the complex of XfasM23_0671 [lptB] + XfasM23_0100 [lptG] + XfasM23_0099 [lptF] (relation type not given)
* Heme is linked to the complex of XfasM23_1560 [ccmA] + XfasM23_1561 [ccmB] + XfasM23_1562 [ccmC] (relation type not given)
* Maltose/Maltodextrin is linked to XfasM23_0339 [msmX] (relation type not given)
* Galactose oligosaccharide/Cyclomaltodextrin/Maltodextrin is linked to XfasM23_0339 [msmX] (relation type not given)
* Melibiose/Raffinose/Isomaltotriose is linked to XfasM23_0339 [msmX] (relation type not given)
* Mannitol/D-Sorbitol is linked to XfasM23_0339 [msmX] (relation type not given)
* D-Methionine is linked to the complex of XfasM23_1906 [metN] + XfasM23_1907 [metI] + XfasM23_1908 [metQ] (relation type not given)
* Sucrose/Maltose/alpha,alpha-Trehalose is linked to XfasM23_0339 [msmX] (relation type not given)
* Cellobiose is linked to XfasM23_0339 [msmX] (relation type not given)
* alpha-1,5-L-Arabinobiose/alpha-1,5-L-Arabinotriose/alpha-1,5-L-Arabinotetraose is linked to XfasM23_0339 [msmX] (relation type not given)
* Chitobiose is linked to XfasM23_0339 [msmX] (relation type not given)
* Phospholipid is linked to the complex of XfasM23_0578 [mlaF]/XfasM23_1748 [mlaF] + XfasM23_0579 [mlaE]/XfasM23_1749 [mlaE] + XfasM23_1751 [mlaC] + XfasM23_0577 [mlaD]/XfasM23_1750 [mlaD] + XfasM23_1752 [mlaB] (relation type not given)
* D-Glucose/D-Mannose is linked to XfasM23_0339 [msmX] (relation type not given)

## Genes
* XfasM23_0618: sulfate ABC transporter, periplasmic sulfate-binding protein [K23163]
* XfasM23_0619: sulfate ABC transporter, inner membrane subunit CysT [K02046]
* XfasM23_0620: sulfate ABC transporter, inner membrane subunit CysW [K02047]
* XfasM23_0621: sulfate ABC transporter, ATPase subunit [K02045; EC 7.3.2.3]
* XfasM23_0259: extracellular solute-binding protein family 1 [K02012]
* XfasM23_0339: ABC transporter related [K10112; EC 7.5.2.-]
* XfasM23_1751: toluene tolerance family protein [K07323]
* XfasM23_0577: Mammalian cell entry related domain protein [K02067]
* XfasM23_1750: Mammalian cell entry related domain protein [K02067]
* XfasM23_0579: protein of unknown function DUF140 [K02066]
* XfasM23_1749: protein of unknown function DUF140 [K02066]
* XfasM23_1752: conserved hypothetical protein [K07122]
* XfasM23_0578: ABC transporter related [K02065]
* XfasM23_1748: ABC transporter related [K02065]
* XfasM23_1282: phosphate ABC transporter, periplasmic phosphate-binding protein [K02040]
* XfasM23_1283: phosphate ABC transporter, inner membrane subunit PstC [K02037]
* XfasM23_1284: phosphate ABC transporter, inner membrane subunit PstA [K02038]
* XfasM23_1285: phosphate ABC transporter, ATPase subunit [K02036; EC 7.3.2.1]
* XfasM23_1908: NLPA lipoprotein [K02073]
* XfasM23_1907: binding-protein-dependent transport systems inner membrane component [K02072]
* XfasM23_1906: ABC transporter related [K02071]
* XfasM23_2055: ABC-2 type transporter [K09690]
* XfasM23_2056: ABC transporter related [K09691; EC 7.5.2.14]
* XfasM23_1445: ABC transporter sodium permease [K09696]
* XfasM23_1446: ABC transporter related [K09697; EC 7.2.2.4]
* XfasM23_0348: lipoprotein releasing system, transmembrane protein, LolC/E family [K09808]
* XfasM23_0349: lipoprotein releasing system, ATP-binding protein [K09810; EC 7.6.2.-]
* XfasM23_1563: hypothetical protein [K02196]
* XfasM23_1562: heme exporter protein CcmC [K02195]
* XfasM23_1561: heme exporter protein CcmB [K02194]
* XfasM23_1560: heme exporter protein CcmA [K02193; EC 7.6.2.5]
* XfasM23_0099: permease YjgP/YjgQ family protein [K07091]
* XfasM23_0100: permease YjgP/YjgQ family protein [K11720]
* XfasM23_0671: ABC transporter related [K06861; EC 7.5.2.5]
* XfasM23_2154: protein of unknown function DUF214 [K09811]
* XfasM23_2155: cell division ATP-binding protein FtsE [K09812]
* XfasM23_0353: lipid
* XfasM23_1499: type I secretion system ATPase [K11004]
* XfasM23_0494: ABC transporter related [K13409]
